One subsystem of E. coli iJR904 (bioasp/meneco-pp), a genome-scale metabolic model of an organism or community that the file does not name: 15 reactions.
The model file names no subsystems; reactions are grouped by the subsystem or pathway that their identifiers have in BiGG, VMH, KEGG or MetaCyc, so a group may be only a fragment of its pathway.

reaction | equation | compartment | EC | gene rule | PMID
3-dehydroquinate dehydratase, irreversible | 3-Dehydroquinate => H2O + 3-Dehydroshikimate | cytosol | 4.2.1.10 | - | -
Shikimate dehydrogenase | 3-Dehydroshikimate + H+ + NADPH <=> Shikimate + NADP+ | cytosol | 1.1.1.25, 1.1.1.282 | - | -
Shikimate kinase | ATP C10H12N5O13P3 + Shikimate => ADP C10H12N5O10P2 + H+ + Shikimate 5-phosphate | cytosol | 2.7.1.71 | - | -
3-phosphoshikimate 1-carboxyvinyltransferase | Phosphoenolpyruvate + Shikimate 5-phosphate <=> Phosphate + 5-O-(1-Carboxyvinyl)-3-phosphoshikimate | cytosol | 2.5.1.19 | - | -
Chorismate synthase | 5-O-(1-Carboxyvinyl)-3-phosphoshikimate => Phosphate + Chorismate | cytosol | 4.2.3.5 | - | -
Anthranilate synthase | Chorismate + gln-L => Pyruvate + H+ + glu-L + Anthranilate | cytosol | 4.1.3.27 | - | -
Acetyl-CoA:anthranilate acetyltransferase | Acetyl-CoA + Anthranilate => N-Acetylanthranilate + CoA | cytosol | - | - | -
Anthranilate phosphoribosyltransferase | Anthranilate + 5-Phospho-alpha-D-ribose 1-diphosphate => N-(5-Phospho-D-ribosyl)anthranilate + Diphosphate | cytosol | 2.4.2.18 | - | -
Phosphoribosylanthranilate isomerase (irreversible) | N-(5-Phospho-D-ribosyl)anthranilate => 1-(2-Carboxyphenylamino)-1-deoxy-D-ribulose 5-phosphate | cytosol | 5.3.1.24 | - | -
Phenylalanine transaminase | 2-Oxoglutarate + phe-L <=> glu-L + Phenylpyruvate | cytosol | 2.6.1.1, 2.6.1.5, 2.6.1.57 | - | -
Tyrosine transaminase | 2-Oxoglutarate + tyr-L <=> glu-L + 3-(4-Hydroxyphenyl)pyruvate | cytosol | 2.6.1.1, 2.6.1.5, 2.6.1.57 | - | -
Chorismate mutase | Chorismate => Prephenate | cytosol | 5.4.99.5 | - | -
Prephenate dehydrogenase | NAD+ + Prephenate => CO2 + NADH + 3-(4-Hydroxyphenyl)pyruvate | cytosol | 1.3.1.12 | - | -
Tryptophan synthase (indoleglycerol phosphate) | C'-(3-Indolyl)-glycerol 3-phosphate + ser-L => trp-L + H2O + Glyceraldehyde 3-phosphate | cytosol | 4.2.1.20 | - | -
Phospho-L-tyrosine phosphatase (periplasmic) | H2O + Phosphotyrosine => tyr-L + Phosphate | periplasm | - | - | -

Subsystem: Tyrosine, Tryptophan, and Phenylalanine Metabolism